A KEGG organism pathway
Organism: Rhodococcus sp. PD04 (Prokaryotes > Bacteria > Actinomycetota > Rhodococcus)
Projected from a reference pathway through KEGG orthologs, so not all of it need apply to this organism.
Only part of this genome's gene assignments is listed here.

## Reaction sequence 1 (genes listed for only part of it)
1) GTP => Formamidopyrimidine nucleoside triphosphate. GTP + H2O <=> Formamidopyrimidine nucleoside triphosphate (R00428, EC 3.5.4.16). Catalysed by GTP cyclohydrolase IA: folE (U9J23_02380).
2) Formamidopyrimidine nucleoside triphosphate => 2,5-Diaminopyrimidine nucleoside triphosphate. Formamidopyrimidine nucleoside triphosphate + H2O <=> 2,5-Diaminopyrimidine nucleoside triphosphate + Formate (R05046, EC 3.5.4.16). Catalysed by GTP cyclohydrolase IA: folE.
3) 2,5-Diaminopyrimidine nucleoside triphosphate <=> 2,5-Diamino-6-(5'-triphosphoryl-3',4'-trihydroxy-2'-oxopentyl)-amino-4-oxopyrimidine (R05048, EC 3.5.4.16). Catalysed by GTP cyclohydrolase IA: folE.
4) 2,5-Diamino-6-(5'-triphosphoryl-3',4'-trihydroxy-2'-oxopentyl)-amino-4-oxopyrimidine => 7,8-Dihydroneopterin 3'-triphosphate. 7,8-Dihydroneopterin 3'-triphosphate + H2O <=> 2,5-Diamino-6-(5'-triphosphoryl-3',4'-trihydroxy-2'-oxopentyl)-amino-4-oxopyrimidine (R04639, EC 3.5.4.16). Catalysed by GTP cyclohydrolase IA: folE.
5) 7,8-Dihydroneopterin 3'-triphosphate => Dihydroneopterin phosphate. Reaction R04638.
6) Dihydroneopterin phosphate => 7,8-Dihydroneopterin. Reaction R04621.
- Alternative to steps 5-6: 7,8-Dihydroneopterin 3'-triphosphate => 7,8-Dihydroneopterin. 7,8-Dihydroneopterin 3'-triphosphate + 3 H2O <=> 7,8-Dihydroneopterin + 3 Orthophosphate (R04620, EC 3.1.3.1). Catalysed by alkaline phosphatase D: U9J23_10775, U9J23_11675, U9J23_19055.
7) 7,8-Dihydroneopterin => 6-(Hydroxymethyl)-7,8-dihydropterin. 7,8-Dihydroneopterin <=> Glycolaldehyde + 6-(Hydroxymethyl)-7,8-dihydropterin (R03504, EC 4.1.2.25). Catalysed by 7,8-dihydroneopterin aldolase/epimerase/oxygenase: folB (U9J23_02390).
8) 6-(Hydroxymethyl)-7,8-dihydropterin => 6-Hydroxymethyl-7,8-dihydropterin diphosphate. ATP + 6-(Hydroxymethyl)-7,8-dihydropterin <=> AMP + 6-Hydroxymethyl-7,8-dihydropterin diphosphate (R03503, EC 2.7.6.3). Catalysed by 2-amino-4-hydroxy-6-hydroxymethyldihydropteridine diphosphokinase: folK (U9J23_02395).
9) From the product of step 7: 6-(Hydroxymethyl)-7,8-dihydropterin => Dihydropteroate. 6-(Hydroxymethyl)-7,8-dihydropterin + 4-Aminobenzoate <=> Dihydropteroate + H2O (R03066, EC 2.5.1.15). Catalysed by dihydropteroate synthase: folP (U9J23_02385), folP (U9J23_06625).
10) From the product of step 8: 6-Hydroxymethyl-7,8-dihydropterin diphosphate => Dihydropteroate. 6-Hydroxymethyl-7,8-dihydropterin diphosphate + 4-Aminobenzoate <=> Diphosphate + Dihydropteroate (R03067, EC 2.5.1.15). Catalysed by dihydropteroate synthase: folP.
11) Dihydropteroate => Dihydrofolate. ATP + Dihydropteroate + L-Glutamate <=> ADP + Orthophosphate + Dihydrofolate (R02237, EC 6.3.2.12, 6.3.2.17). Catalysed by dihydrofolate synthase / folylpolyglutamate synthase: U9J23_09295.
12) Dihydrofolate <=> Tetrahydrofolate. Tetrahydrofolate + NAD+ <=> Dihydrofolate + NADH + H+ (R00936, EC 1.5.1.3). Catalysed by dihydrofolate reductase: U9J23_04980. Alternatively: Tetrahydrofolate + NADP+ <=> Dihydrofolate + NADPH + H+ (R00939, EC 1.5.1.3). Catalysed by dihydrofolate reductase: U9J23_04980.

## Reaction sequence 2 (genes listed for only part of it)
1) GTP => (8S)-3',8-Cyclo-7,8-dihydroguanosine 5'-triphosphate. GTP + S-Adenosyl-L-methionine + Reduced acceptor <=> (8S)-3',8-Cyclo-7,8-dihydroguanosine 5'-triphosphate + 5'-Deoxyadenosine + L-Methionine + Acceptor (R09394, EC 4.1.99.22). Catalysed by GTP 3',8-cyclase: moaA (U9J23_15785).
2) (8S)-3',8-Cyclo-7,8-dihydroguanosine 5'-triphosphate => Precursor Z. (8S)-3',8-Cyclo-7,8-dihydroguanosine 5'-triphosphate + H2O <=> Precursor Z + Diphosphate (R11372, EC 4.6.1.17). Catalysed by cyclic pyranopterin monophosphate synthase: moaCB (U9J23_15795).
3) Precursor Z => Molybdopterin. Precursor Z + 2 Thiocarboxy-[sulfur-carrier protein] <=> Molybdopterin + 2 Sulfur-carrier protein (R09395, EC 2.8.1.12). Catalysed by molybdopterin synthase catalytic subunit: U9J23_15800.
4) Molybdopterin => Adenylated molybdopterin. Reaction R09726.
5) Adenylated molybdopterin => Molybdoenzyme molybdenum cofactor. Adenylated molybdopterin + Molybdate <=> Molybdoenzyme molybdenum cofactor + AMP + H2O (R09735, EC 2.10.1.1). Catalysed by molybdopterin molybdotransferase: glp (U9J23_05230), glp (U9J23_15790).

## Further reactions
- GTP => 2,5-Diamino-6-(5-phospho-D-ribosylamino)pyrimidin-4(3H)-one. GTP + 4 H2O <=> Formate + 2,5-Diamino-6-(5-phospho-D-ribosylamino)pyrimidin-4(3H)-one + 2 Orthophosphate (R00425, EC 3.5.4.25). Catalysed by 3,4-dihydroxy 2-butanone 4-phosphate synthase / GTP cyclohydrolase II: ribB (U9J23_07895), U9J23_10985, U9J23_26555.
- 7,8-Dihydroneopterin => 7,8-Dihydroxanthopterin. 7,8-Dihydroneopterin + Oxygen <=> 7,8-Dihydroxanthopterin + Formate + Glycolaldehyde (R11037, EC 1.13.11.81). Catalysed by 7,8-dihydroneopterin aldolase/epimerase/oxygenase: folB.
- 7,8-Dihydroneopterin <=> 7,8-Dihydromonapterin (R11073, EC 5.1.99.8). Catalysed by 7,8-dihydroneopterin aldolase/epimerase/oxygenase: folB.
- Dihydrofolate <=> Folate. Dihydrofolate + NAD+ <=> Folate + NADH + H+ (R02235, EC 1.5.1.3). Catalysed by dihydrofolate reductase: U9J23_04980.
- Folate => Tetrahydrofolate. Tetrahydrofolate + 2 NAD+ <=> Folate + 2 NADH + 2 H+ (R00937, EC 1.5.1.3). Catalysed by dihydrofolate reductase: U9J23_04980.
- Tetrahydrofolate <=> THF-L-glutamate. ATP + Tetrahydrofolate + L-Glutamate <=> ADP + Orthophosphate + THF-L-glutamate (R00942, EC 6.3.2.17). Catalysed by dihydrofolate synthase / folylpolyglutamate synthase: U9J23_09295.
- Folate => Tetrahydrofolate. Tetrahydrofolate + 2 NADP+ <=> Folate + 2 NADPH + 2 H+ (R00940, EC 1.5.1.3). Catalysed by dihydrofolate reductase: U9J23_04980.
- Dihydrofolate <=> Folate. Dihydrofolate + NADP+ <=> Folate + NADPH + H+ (R02236, EC 1.5.1.3). Catalysed by dihydrofolate reductase: U9J23_04980.
- 4a-Hydroxytetrahydrobiopterin => Dihydrobiopterin. 4a-Hydroxytetrahydrobiopterin <=> Dihydrobiopterin + H2O (R04734, EC 4.2.1.96). Catalysed by 4a-hydroxytetrahydrobiopterin dehydratase: U9J23_06500.
- 7,8-Dihydrobiopterin => Tetrahydrobiopterin. Tetrahydrobiopterin + NADP+ <=> 7,8-Dihydrobiopterin + NADPH + H+ (R11765, EC 1.5.1.3). Catalysed by dihydrofolate reductase: U9J23_04980.
- Chorismate => 4-Amino-4-deoxychorismate. Chorismate + L-Glutamine <=> 4-Amino-4-deoxychorismate + L-Glutamate (R01716, EC 2.6.1.85). Catalysed by para-aminobenzoate synthetase component II: U9J23_00170; para-aminobenzoate synthetase component I: U9J23_05320; para-aminobenzoate synthetase: pabB (U9J23_13040).
- 4-Amino-4-deoxychorismate => 4-Aminobenzoate. 4-Amino-4-deoxychorismate <=> 4-Aminobenzoate + Pyruvate (R05553, EC 4.1.3.38). Catalysed by 4-amino-4-deoxychorismate lyase: U9J23_03740.
- THF-polyglutamate <=> THF-polyglutamate. ATP + THF-polyglutamate(n) + L-Glutamate <=> ADP + Orthophosphate + THF-polyglutamate(n+1) (R04241, EC 6.3.2.17). Catalysed by dihydrofolate synthase / folylpolyglutamate synthase: U9J23_09295.

This pathway is Folate biosynthesis - Rhodococcus sp. PD04.
KEGG pathway rhpd00790
Class: Metabolism > Metabolism of cofactors and vitamins

## Modules complete in this genome
- Tetrahydrofolate biosynthesis, GTP => THF (M00126)
